LPL_RA5 (Devlin-Moyer/macaw), a genome-scale metabolic model of Lactiplantibacillus plantarum WCFS1: subsystems with one or two reactions

- CO2 + (S)-2-Acetolactate <=> 2 Pyruvate in the system. pyruvate:pyruvate acetaldehydetransferase (decarboxylating); (EC 2.2.1.6), encoded by lp_1005.
- Pyruvate + 2-Oxobutanoate <=> CO2 + (S)-2-Aceto-2-hydroxybutanoate in the system. pyruvate:2-oxobutanoate acetaldehydetransferase (decarboxylating) (EC 2.2.1.6), encoded by lp_1005.
Subsystem: Valine, leucine and isoleucine biosynthesis

- H2O + 3'-Phosphoadenylyl sulfate <=> Orthophosphate + Adenylyl sulfate in the system. 3'-phospho-5'-adenylyl sulfate 3'-phosphohydrolase (EC 3.1.3.7), encoded by lp_2279 or lp_1380 or lp_0012.
- H2O + L-Homocysteine => Ammonia + 2-Oxobutanoate + Hydrogen sulfide in the system. L-homocysteine hydrogen-sulfide-lyase (deaminating; 2-oxobutanoate-forming) (EC 4.4.1.2), encoded by lp_0255 or lp_2634.
Subsystem: Sulfur metabolism

- Hydrogen peroxide + Methanol <=> 2 H2O + Formaldehyde in the system. methanol:hydrogen-peroxide oxidoreductase (EC 1.11.1.6, 1.11.1.7, 1.11.1.21), encoded by lp_3578.
Subsystem: Microbial metabolism in diverse environments

- 2 trans,trans-Farnesyl diphosphate <=> Diphosphate + Presqualene diphosphate in the system. farnesyl-diphosphate:farnesyl-diphosphate farnesyltransferase (EC 2.5.1.21, 2.5.1.96, 2.5.1.103), encoded by lp_3263.
Subsystem: Steroid biosynthesis

- tRNA + Dimethylallyl diphosphate <=> Diphosphate + tRNA containing 6-isopentenyladenosine in the system. delta2-isopentenyl-diphosphate:tRNA isopentenyltransferase (EC 2.5.1.75), encoded by lp_1579.
Subsystem: Zeatin biosynthesis

- H2O + 2 NAD+ + L-Histidinol => 2 NADH + 2 H+ + L-Histidine in the system. L-histidinol:NAD+ oxidoreductase (EC 1.1.1.23), encoded by lp_2559.
Subsystem: Biosynthesis of amino acids

- Acetoacetate <=> CO2 + Acetone in the system. Acetoacetate carboxy-lyase (acetone-forming) (EC 4.1.1.4), encoded by lp_0061.
- CoA + (S)-3-Hydroxy-3-methylglutaryl-CoA <=> H2O + Acetyl-CoA + Acetoacetyl-CoA in the system. acetyl-CoA:acetoacetyl-CoA C-acetyltransferase (thioester-hydrolysing, carboxymethyl-forming) (EC 2.3.3.10), encoded by lp_2067.
Subsystem: Synthesis and degradation of ketone bodies

- NAD+ + Benzyl alcohol <=> NADH + H+ + Benzaldehyde in the system. Benzyl alcohol:NAD+ oxidoreductase (EC 1.1.1.90), encoded by lp_3054.
Subsystem: Toluene degradation

- NAD+ + H+ + 2 Reduced rubredoxin <=> NADH + 2 Oxidized rubredoxin in the system. rubredoxin:NAD+ oxidoreductase (EC 1.18.1.1, 1.18.1.3, 1.18.1.4), encoded by lp_1925 or lp_3572 or lp_3449 or lp_0766 or lp_1941 or lp_2544 or lp_0760 or lp_1445.
Subsystem: Fatty acid degradation

- NAD+ + Retinol <=> NADH + H+ + Retinal in the system. retinol:NAD+ oxidoreductase (EC 1.1.1.1, 1.1.1.105), encoded by lp_1665 or lp_0082 or lp_1939 or lp_0111 or lp_2677 or lp_3145 or lp_1521 or lp_3614.
Subsystem: Retinol metabolism

- 2 H2O + NAD+ + D-Glucuronolactone <=> NADH + H+ + D-Glucarate in the system. D-Glucuronolactone:NAD+ oxidoreductase (EC 1.2.1.3), encoded by lp_0047.
- Ascorbate + Protein N(pi)-phospho-L-histidine <=> Protein histidine + L-Ascorbate 6-phosphate in the system. rxn07486 (EC 2.7.1.194), encoded by lp_3138 or lp_3542 or lp_3136 or lp_3540.
Subsystem: Ascorbate and aldarate metabolism

- H2O + 4-Nitrophenyl phosphate <=> Orthophosphate + 4-Nitrophenol in the system. 4-Nitrophenyl phosphate phosphohydrolase (EC 3.1.3.1, 3.1.3.2, 3.1.3.41), encoded by lp_2235.
- 2 H2O + Benzonitrile <=> Ammonia + Benzoate in the system. Nitrile aminohydrolase (EC 3.5.5.1), encoded by lp_0433.
Subsystem: Aminobenzoate degradation

- H2O + beta-D-Galactosyl-(1->4)-beta-D-glucosyl-(1<->1)-ceramide <=> D-Galactose + beta-D-Glucosyl-(1<->1)-ceramide in the system. beta-D-Galactosyl-1,4-beta-D-glucosylceramide galactohydrolase (EC 3.2.1.23), encoded by lp_3483.
- H2O + Digalactosylceramide => D-Galactose + Galactosylceramide in the system. Digalactosylceramide galactohydrolase (EC 3.2.1.22), encoded by lp_3485.
Subsystem: Sphingolipid metabolism

- ATP + HCO3- + Geranoyl-CoA => ADP + Orthophosphate + 3-(4-Methylpent-3-en-1-yl)pent-2-enedioyl-CoA in the system. geranoyl-CoA:carbon-dioxide ligase (ADP-forming) (EC 6.4.1.5), encoded by lp_1678 or lp_0590.
Subsystem: Geraniol degradation

- H2O + epsilon-Caprolactone <=> 6-Hydroxyhexanoic acid in the system. epsilon-Caprolactone lactonohydrolase (EC 3.1.1.17, 3.1.1.83), encoded by lp_0973.
Subsystem: Caprolactam degradation

- H2O + UDP-3-O-(3-hydroxytetradecanoyl)-N-acetylglucosamine <=> Acetate + UDP-3-O-(3-hydroxytetradecanoyl)-D-glucosamine in the system. UDP-3-O-[(3R)-3-hydroxymyristoyl]-N-acetylglucosamine amidohydrolase (EC 3.5.1.108), encoded by lp_1670.
Subsystem: Lipopolysaccharide biosynthesis

- H2O + 3 ATP + L-Cysteine + L-Valine + L-2-Aminoadipate <=> 3 Diphosphate + 3 AMP + delta-(L-2-Aminoadipyl)-L-cysteinyl-D-valine in the system. L-2-aminohexanedioate:L-cysteine:L-valine ligase (AMP-forming, valine-inverting) (EC 6.3.2.26), encoded by lp_0578.
- H2O + Penicillin <=> Penicilloic acid in the system. Penicillin hydrolase (EC 3.5.2.6), encoded by lp_2385 or lp_2341 or lp_0469.
Subsystem: Penicillin and cephalosporin biosynthesis

- H2O + Chloroacetic acid <=> Glycolate + Hydrochloric acid in the system. Chloroacetic acid halidohydrolase (EC 3.8.1.2, 3.8.1.3), encoded by lp_2835.
Subsystem: Chlorocyclohexane and chlorobenzene degradation

- H2O + Globotriaosylceramide <=> D-Galactose + Lactosylceramide in the system. R05961 (EC 3.2.1.22, 3.2.1.47), encoded by lp_3485.
Subsystem: Glycosphingolipid biosynthesis - globo and isoglobo series

- D-Ribose 5-phosphate + Aminofructose 6-phosphate <=> Sedoheptulose 7-phosphate + Iminoerythrose 4-phosphate in the system. sedoheptulose-7-phosphate:D-glyceraldehyde-3-phosphate glycolaldehydetransferase; (EC 2.2.1.1), encoded by lp_3538 or lp_1083 or lp_3135.
Subsystem: Biosynthesis of ansamycins

- NAD+ + 1-Hydroxymethylnaphthalene <=> NADH + H+ + 1-Naphthaldehyde in the system. 1-hydroxymethylnaphthalene:NAD+ oxidoreductase (EC 1.1.1.1), encoded by lp_1665 or lp_0082 or lp_1939 or lp_0111 or lp_2677 or lp_3145 or lp_1521 or lp_3614 or lp_3051 or lp_3662 or lp_0329.
- NAD+ + (2-Naphthyl)methanol <=> NADH + H+ + 2-Naphthaldehyde in the system. (2-naphthyl)methanol:NAD+ oxidoreductase (EC 1.1.1.1), encoded by lp_1665 or lp_0082 or lp_1939 or lp_0111 or lp_2677 or lp_3145 or lp_1521 or lp_3614 or lp_3051 or lp_3662 or lp_0329.
Subsystem: Naphthalene degradation

- NAD+ + Chloral hydrate => NADH + H+ + Trichloroacetate in the system. Chloral:NAD(P)+ oxidoreductase (EC 1.2.1.5), encoded by lp_0047.
- NADH + H+ + Chloral hydrate => H2O + NAD+ + Trichloroethanol in the system. trichloroethanol:NAD+ oxidoreductase (EC 1.1.1.1), encoded by lp_1665 or lp_0082 or lp_1939 or lp_0111 or lp_2677 or lp_3145 or lp_1521 or lp_3614.
Subsystem: Metabolism of xenobiotics by cytochrome P450

- 6 ATP + 3 L-Serine + 3 2,3-Dihydroxybenzoate <=> 6 Diphosphate + 6 AMP + Enterochelin in the system. 2,3-dihydroxybenzoate:L-serine ligase (EC 6.3.2.14), encoded by lp_0578 or lp_0581.
Subsystem: Biosynthesis of siderophore group nonribosomal peptides

- NADPH + H+ + 3-Oxostearoyl-CoA => NADP+ + 3-Hydroxyoctadecanoyl-CoA in the system. rxn07573 (EC 1.1.1.330), encoded by lp_1674 or lp_3033 or lp_3500 or lp_2764 or lp_3045 or lp_3096 or lp_0159 or lp_3026 or lp_3110 or lp_2851 or lp_0060 or lp_2089 or lp_0364 or lp_1668 or lp_2568.
Subsystem: Biosynthesis of unsaturated fatty acids

- 2 H2O + Phenylacetonitrile <=> Ammonia + Phenylacetic acid in the system. phenylacetonitrile aminohydrolase (EC 3.5.5.1), encoded by lp_0433.
Subsystem: Styrene degradation

- H2O + NAD+ + 2-trans,6-trans-Farnesal => NADH + H+ + Farnesoic acid in the system. farnesal:NAD+ oxidoreductase (EC 1.2.1.3), encoded by lp_0047.
Subsystem: Insect hormone biosynthesis

- NAD+ + CoA + 2-Oxoglutarate => NADH + CO2 + H+ + Succinyl-CoA in the system. 2-Oxoglutarate dehydrogenase complex (EC 1.2.4.2, 1.8.1.4, 2.3.1.61), encoded by lp_2151 or lp_1822 or lp_0369 or lp_3267 or lp_1253 or lp_2152.
Subsystem: Biosynthesis of secondary metabolites

- NAD+ + L-Dihydroanticapsin <=> NADH + H+ + L-Anticapsin in the system. L-dihydroanticapsin:NAD+ oxidoreductase (EC 1.1.1.385), encoded by lp_1674 or lp_3033 or lp_3500 or lp_2764 or lp_0159 or lp_0060 or lp_2089 or lp_0364 or lp_1668.
- ATP + L-Alanine + L-Anticapsin <=> ADP + Orthophosphate + Bacilysin in the system. L-alanine:L-anticapsin ligase (ADP-forming) (EC 6.3.2.49), encoded by lp_0493.
Subsystem: Biosynthesis of antibiotics

- ATP + Peptidyl-carrier protein + (S)-beta-Tyrosine <=> Diphosphate + AMP + (S)-beta-Tyrosyl-[pcp] in the system. (S)-beta-tyrosine:[peptidyl-carrier protein] ligase (AMP-forming) (EC 6.2.1.-), encoded by lp_0578.
Subsystem: Biosynthesis of enediyne antibiotics